One subsystem of 1_base (AuReMe/MeneVal), a genome-scale metabolic model of an organism or community that the file does not name: 6 reactions and 5 genes.

1. RXN-10654
   a (5Z)-dodec-5-enoyl-[acp] + a malonyl-[acp] + H+ => a (7Z)-3-oxotetradec-7-enoyl-[acp] + a soluble [acyl-carrier protein] + CO2  (cytosol)
   Genes: (c1365) or (c1360) or (c2869)

2. RXN-10656
   a (3R,7Z)-3-hydroxytetradec-7-enoyl-[acp] => a (2E,7Z)-tetradeca-2,7-dienoyl-[acp] + H2O  (cytosol)
   Genes: c1090

3. RXN-10657
   a (2E,7Z)-tetradeca-2,7-dienoyl-[acp] + NADH + H+ => a (7Z)-tetradec-7-enoyl-[acp] + NAD+  (cytosol)
   Genes: c1759

4. RXN-10658
   a (7Z)-tetradec-7-enoyl-[acp] + a malonyl-[acp] + H+ => a (9Z)-3-oxohexadec-9-enoyl-[acp] + a soluble [acyl-carrier protein] + CO2  (cytosol)
   Genes: (c1365) or (c1360) or (c2869)

5. RXN-10660
   a (3R,9Z)-3-hydroxyhexadec-9-enoyl-[acp] => a (2E,9Z)-hexadeca-2,9-dienoyl-[acp] + H2O  (cytosol)
   Genes: c1090

6. RXN-10661
   a (2E,9Z)-hexadeca-2,9-dienoyl-[acp] + NADH + H+ => a palmitoleoyl-[acp] + NAD+  (cytosol)
   Genes: c1759

Genes: c1365, c1360, c2869, c1090, c1759

Subsystem: palmitoleate biosynthesis I (from (5Z)-dodec-5-enoate)